Cardiolipin Biosynthesis CL(16:0/17:0/19:0/21:0) (SMP0301850)

Organism: Mus musculus
Category: Metabolite Pathway / Metabolic

Summary
Cardiolipin (CL) is an important component of the inner mitochondrial membrane where it constitutes about 20% of the total lipid composition. It is essential for the optimal function of numerous enzymes that are involved in mitochondrial energy metabolism (Wikipedia). Cardiolipin biosynthesis occurs mainly in the mitochondria, but there also exists an alternative synthesis route for CDP-diacylglycerol that takes place in the endoplasmic reticulum. This second route may supplement this pathway. All membrane-localized enzymes are coloured dark green in the image. First, dihydroxyacetone phosphate (or glycerone phosphate) from glycolysis is used by the cytosolic enzyme glycerol-3-phosphate dehydrogenase [NAD(+)] to synthesize sn-glycerol 3-phosphate. Second, the mitochondrial outer membrane enzyme glycerol-3-phosphate acyltransferase esterifies an acyl-group to the sn-1 position of sn-glycerol 3-phosphate to form 1-acyl-sn-glycerol 3-phosphate (lysophosphatidic acid or LPA). Third, the enzyme 1-acyl-sn-glycerol-3-phosphate acyltransferase converts LPA into phosphatidic acid (PA or 1,2-diacyl-sn-glycerol 3-phosphate) by esterifying an acyl-group to the sn-2 position of the glycerol backbone. PA is then transferred to the inner mitochondrial membrane to continue cardiolipin synthesis. Fourth, magnesium-dependent phosphatidate cytidylyltransferase catalyzes the conversion of PA into CDP-diacylglycerol. Fifth, CDP-diacylglycerol--glycerol-3-phosphate 3-phosphatidyltransferase synthesizes phosphatidylglycerophosphate (PGP). Sixth, phosphatidylglycerophosphatase and protein-tyrosine phosphatase dephosphorylates PGP to form phosphatidylglycerol (PG). Last, cardiolipin synthase catalyzes the synthesis of cardiolipin by transferring a phosphatidyl group from a second CDP-diacylglycerol to PG. It requires a divalent metal cation cofactor.

References
PMID 3027100, PMID 3755721, PMID 3015943, PMID 1721057, PMID 16682971, PMID 16141072